One subsystem of iECED1_1282 (pascalaldo/bigg_models_data), a genome-scale metabolic model of an organism or community that the file does not name: 37 reactions and 28 genes.
The model file names no subsystems; reactions are grouped by the subsystem or pathway that their identifiers have in BiGG, VMH, KEGG or MetaCyc, so a group may be only a fragment of its pathway.

1. murein D,D-endopeptidase (murein3px4p) (periplasm)
   H2O + two disacharide linked murein units, tripeptide crosslinked tetrapeptide (A2pm->D-ala) (middle of chain) => two linked disacharide tetrapeptide and tripeptide murein units (uncrosslinked, middle of chain)  (periplasm)
   Genes: ECED1_3840 or ECED1_2792 or ECED1_2578

2. murein lytic transglycosylase (murein4p3p) (periplasm)
   two linked disacharide tetrapeptide and tripeptide murein units (uncrosslinked, middle of chain) => N-Acetyl-D-glucosamine(anhydrous)N-Acetylmuramyl-tripeptide + N-Acetyl-D-glucosamine(anhydrous)N-Acetylmuramyl-tetrapeptide  (periplasm)
   Genes: ECED1_1335 or ECED1_2986 or ECED1_3426 or ECED1_5265 or ECED1_3267 or ECED1_3150

3. N-Acetyl-D-glucosamine(anhydrous)N-Acetylmuramyl-tripeptide amidase (periplasm)
   N-Acetyl-D-glucosamine(anhydrous)N-Acetylmuramyl-tripeptide + H2O => L-alanine-D-glutamate-meso-2,6-diaminoheptanedioate + N-Acetyl-D-glucosamine(anhydrous)N-Acetylmuramic acid  (periplasm)
   Genes: ECED1_2877 or ECED1_3273 or ECED1_4954

4. tripeptide (LalaDgluMdap) transport via ABC system (periplasm)
   L-alanine-D-glutamate-meso-2,6-diaminoheptanedioate [periplasm] + ATP [cytosol] + H2O [cytosol] => L-alanine-D-glutamate-meso-2,6-diaminoheptanedioate [cytosol] + ADP [cytosol] + H+ [cytosol] + Phosphate [cytosol]
   Genes: ECED1_1540 and ECED1_1396 and ECED1_1397 and ECED1_1398 and ECED1_1399

5. L-alanyl-gamma-D-glutamyl-meso-diaminopimelate hydrolase
   L-alanine-D-glutamate-meso-2,6-diaminoheptanedioate + H2O => meso-2,6-Diaminoheptanedioate + L-alanine-D-glutamate  (cytosol)
   Genes: ECED1_1534

6. L-alanyl-gamma-glutamate epimerase, EC 5.1.1.20
   L-alanine-D-glutamate <=> L-alanine-L-glutamate  (cytosol)
   Genes: ECED1_1533

7. L-alanyl-gamma-L-glutamate peptidase, EC 3.4.13.18
   L-alanine-L-glutamate + H2O => L-Alanine + L-Glutamate  (cytosol)
   Genes: ECED1_0271

8. UDP-N-acetylmuramate:L-alanyl-gamma-D-glutamyl-meso-diaminopimelate ligase
   L-alanine-D-glutamate-meso-2,6-diaminoheptanedioate + ATP + UDP-N-acetylmuramate => ADP + H+ + Phosphate + UDP-N-acetylmuramoyl-L-alanyl-D-gamma-glutamyl-meso-2,6-diaminopimelate  (cytosol)
   Genes: ECED1_5088

9. GlcNAc-anhMurNAc transport in via proton symport (periplasm)
   N-Acetyl-D-glucosamine(anhydrous)N-Acetylmuramic acid [periplasm] + H+ [periplasm] => N-Acetyl-D-glucosamine(anhydrous)N-Acetylmuramic acid [cytosol] + H+ [cytosol]
   Genes: ECED1_0456

10. N-Acetyl-D-glucosamine(anhydrous)N-Acetylmuramyl beta -1,4-N-acetylglucosaminidase
   N-Acetyl-D-glucosamine(anhydrous)N-Acetylmuramic acid + H2O => N-Acetyl-D-glucosamine + 1,6-anhydrous-N-Acetylmuramate  (cytosol)
   Genes: ECED1_1250

11. N-acetylglucosamine kinase, EC 2.7.1.59
   N-Acetyl-D-glucosamine + ATP => N-Acetyl-D-glucosamine 6-phosphate + ADP + H+  (cytosol)
   Genes: ECED1_1262

12. 1,6-anhydrous-N-Acetylmuramate kinase
   1,6-anhydrous-N-Acetylmuramate + ATP + H2O => N-acetylmuramate 6-phosphate + ADP + H+  (cytosol)
   Genes: ECED1_1841

13. GlcNAc-anhMurNAc tripeptide transport in via proton symport (periplasm)
   N-Acetyl-D-glucosamine(anhydrous)N-Acetylmuramyl-tripeptide [periplasm] + H+ [periplasm] => N-Acetyl-D-glucosamine(anhydrous)N-Acetylmuramyl-tripeptide [cytosol] + H+ [cytosol]
   Genes: ECED1_0456

14. N-Acetyl-D-glucosamine(anhydrous)N-Acetylmuramyl-tripeptide amidase
   N-Acetyl-D-glucosamine(anhydrous)N-Acetylmuramyl-tripeptide + H2O => L-alanine-D-glutamate-meso-2,6-diaminoheptanedioate + N-Acetyl-D-glucosamine(anhydrous)N-Acetylmuramic acid  (cytosol)
   Genes: ECED1_0108

15. N-Acetyl-D-glucosamine(anhydrous)N-Acetylmuramyl-tripeptide beta -1,4-N-acetylglucosaminidase
   N-Acetyl-D-glucosamine(anhydrous)N-Acetylmuramyl-tripeptide + H2O => N-Acetyl-D-glucosamine + 1,6-anhydrous-N-Acetylmuramyl-tripeptide  (cytosol)
   Genes: ECED1_1250

16. anhydrous-N-Acetylmuramyl-tripeptide amidase
   1,6-anhydrous-N-Acetylmuramyl-tripeptide + H2O => L-alanine-D-glutamate-meso-2,6-diaminoheptanedioate + 1,6-anhydrous-N-Acetylmuramate  (cytosol)
   Genes: ECED1_0108

17. N-Acetyl-D-glucosamine(anhydrous)N-Acetylmuramyl-tetrapeptide amidase (periplasm)
   N-Acetyl-D-glucosamine(anhydrous)N-Acetylmuramyl-tetrapeptide + H2O => L-alanine-D-glutamate-meso-2,6-diaminoheptanedioate-D-alanine + N-Acetyl-D-glucosamine(anhydrous)N-Acetylmuramic acid  (periplasm)
   Genes: ECED1_2877 or ECED1_3273 or ECED1_4954

18. tetrapeptide L,D-carboxypeptidase (periplasm)
   L-alanine-D-glutamate-meso-2,6-diaminoheptanedioate-D-alanine + H2O => L-alanine-D-glutamate-meso-2,6-diaminoheptanedioate + D-Alanine  (periplasm)

19. tetrapeptide (LalaDgluMdapDala) transport via ABC system (periplasm)
   L-alanine-D-glutamate-meso-2,6-diaminoheptanedioate-D-alanine [periplasm] + ATP [cytosol] + H2O [cytosol] => L-alanine-D-glutamate-meso-2,6-diaminoheptanedioate-D-alanine [cytosol] + ADP [cytosol] + H+ [cytosol] + Phosphate [cytosol]
   Genes: ECED1_1395 and ECED1_1396 and ECED1_1397 and ECED1_1398 and ECED1_1399

20. tetrapeptide L,D-carboxypeptidase
   L-alanine-D-glutamate-meso-2,6-diaminoheptanedioate-D-alanine + H2O => L-alanine-D-glutamate-meso-2,6-diaminoheptanedioate + D-Alanine  (cytosol)
   Genes: ECED1_1334

21. UDP-N-acetylmuramate:L-alanyl-gamma-D-glutamyl-meso-diaminopimelate-D-alanine ligase
   L-alanine-D-glutamate-meso-2,6-diaminoheptanedioate-D-alanine + ATP + UDP-N-acetylmuramate => ADP + H+ + Phosphate + UDP-N-acetylmuramoyl-L-alanyl-D-gamma-glutamyl-meso-2,6-diaminopimelate-D-alanine  (cytosol)
   Genes: ECED1_5088

22. UDP-N-acetylmuramoyl-L-alanyl-D-gamma-glutamyl-meso-2,6-diaminopimelate-D-alanine L,D-carboxypeptidase
   H2O + UDP-N-acetylmuramoyl-L-alanyl-D-gamma-glutamyl-meso-2,6-diaminopimelate-D-alanine => D-Alanine + UDP-N-acetylmuramoyl-L-alanyl-D-gamma-glutamyl-meso-2,6-diaminopimelate  (cytosol)
   Genes: ECED1_1334

23. N-Acetyl-D-glucosamine(anhydrous)N-Acetylmuramyl-tetrapeptide L,D-carboxypeptidase (periplasmic)
   N-Acetyl-D-glucosamine(anhydrous)N-Acetylmuramyl-tetrapeptide + H2O => D-Alanine + N-Acetyl-D-glucosamine(anhydrous)N-Acetylmuramyl-tripeptide  (periplasm)

24. GlcNAc-anhMurNAc tetrapeptide transport in via proton symport (periplasm)
   N-Acetyl-D-glucosamine(anhydrous)N-Acetylmuramyl-tetrapeptide [periplasm] + H+ [periplasm] => N-Acetyl-D-glucosamine(anhydrous)N-Acetylmuramyl-tetrapeptide [cytosol] + H+ [cytosol]
   Genes: ECED1_0456

25. N-Acetyl-D-glucosamine(anhydrous)N-Acetylmuramyl-tetrapeptide amidase
   N-Acetyl-D-glucosamine(anhydrous)N-Acetylmuramyl-tetrapeptide + H2O => L-alanine-D-glutamate-meso-2,6-diaminoheptanedioate-D-alanine + N-Acetyl-D-glucosamine(anhydrous)N-Acetylmuramic acid  (cytosol)
   Genes: ECED1_0108

26. N-Acetyl-D-glucosamine(anhydrous)N-Acetylmuramyl-tetrapeptide L,D-carboxypeptidase
   N-Acetyl-D-glucosamine(anhydrous)N-Acetylmuramyl-tetrapeptide + H2O => D-Alanine + N-Acetyl-D-glucosamine(anhydrous)N-Acetylmuramyl-tripeptide  (cytosol)
   Genes: ECED1_1334

27. N-Acetyl-D-glucosamine(anhydrous)N-Acetylmuramyl-tetrapeptide beta -1,4-N-acetylglucosaminidase
   N-Acetyl-D-glucosamine(anhydrous)N-Acetylmuramyl-tetrapeptide + H2O => N-Acetyl-D-glucosamine + 1,6-anhydrous-N-Acetylmuramyl-tetrapeptide  (cytosol)
   Genes: ECED1_1250

28. anhydrous-N-Acetylmuramyl-tetrapeptide amidase
   1,6-anhydrous-N-Acetylmuramyl-tetrapeptide + H2O => L-alanine-D-glutamate-meso-2,6-diaminoheptanedioate-D-alanine + 1,6-anhydrous-N-Acetylmuramate  (cytosol)
   Genes: ECED1_0108

29. anhydrous-N-Acetylmuramyl-tetrapeptide L,D-carboxypeptidase
   1,6-anhydrous-N-Acetylmuramyl-tetrapeptide + H2O => D-Alanine + 1,6-anhydrous-N-Acetylmuramyl-tripeptide  (cytosol)
   Genes: ECED1_1334

30. murein D,D-endopeptidase (murein5px4p) (periplasm)
   H2O + two disacharide linked murein units, pentapeptide crosslinked tetrapeptide (A2pm->D-ala) (middle of chain) => two linked disacharide pentapeptide and tetrapeptide murein units (uncrosslinked, middle of chain)  (periplasm)
   Genes: ECED1_3840 or ECED1_2792 or ECED1_2578

31. murein D,D-endopeptidase (murein4px4px4p) (periplasm)
   H2O + three disacharide linked murein units (tetrapeptide crosslinked tetrapeptide (A2pm->D-ala) & tetrapeptide corsslinked tetrapeptide (A2pm->D-ala)) (middle of chain) => three disacharide linked murein units (tetrapeptide crosslinked tetrapeptide (A2pm->D-ala), one uncrosslinked tetrapaptide) (middle of chain)  (periplasm)
   Genes: ECED1_3840 or ECED1_2792 or ECED1_2578

32. murein lytic transglycosylase (murein4px4p4p) (periplasm)
   three disacharide linked murein units (tetrapeptide crosslinked tetrapeptide (A2pm->D-ala), one uncrosslinked tetrapaptide) (middle of chain) => N-Acetyl-D-glucosamine(anhydrous)N-Acetylmuramyl-tetrapeptide + two disacharide linked murein units, tetrapeptide corsslinked tetrapeptide (A2pm->D-ala) (middle of chain)  (periplasm)
   Genes: ECED1_3150 or ECED1_1335 or ECED1_3426 or ECED1_2986 or ECED1_5265 or ECED1_3267

33. murein D,D-endopeptidase (murein4px4p) (periplasm)
   H2O + two disacharide linked murein units, tetrapeptide corsslinked tetrapeptide (A2pm->D-ala) (middle of chain) => two linked disacharide tetrapeptide murein units (uncrosslinked, middle of chain)  (periplasm)
   Genes: ECED1_3840 or ECED1_2792 or ECED1_2578

34. murein lytic transglycosylase (murein4p4p) (periplasm)
   two linked disacharide tetrapeptide murein units (uncrosslinked, middle of chain) => 2 N-Acetyl-D-glucosamine(anhydrous)N-Acetylmuramyl-tetrapeptide  (periplasm)
   Genes: ECED1_2986 or ECED1_3426 or ECED1_5265 or ECED1_3267 or ECED1_3150 or ECED1_1335

35. murein L,D-endopeptidase (murein3px3p) (periplasm)
   H2O + two disacharide linked murein units, tripeptide crosslinked tripeptide (A2pm->A2pm) (middle of chain) => two linked disacharide tripeptide murein units (uncrosslinked, middle of chain)  (periplasm)

36. murein lytic transglycosylase (murein3p3p) (periplasm)
   two linked disacharide tripeptide murein units (uncrosslinked, middle of chain) => 2 N-Acetyl-D-glucosamine(anhydrous)N-Acetylmuramyl-tripeptide  (periplasm)
   Genes: ECED1_1335 or ECED1_3426 or ECED1_2986 or ECED1_5265 or ECED1_3267 or ECED1_3150

37. murein L,D-endopeptidase (murein5px3p) (periplasm)
   H2O + two disacharide linked murein units, pentapeptide corsslinked tripeptide (A2pm->A2pm) (middle of chain) => two linked disacharide pentapeptide and tripeptide murein units (uncrosslinked, middle of chain)  (periplasm)

Subsystem: Murein Recycling